Pterin biosynthesis in Vibrio parahaemolyticus RIMD 2210633
Subsystem of Vibrio parahaemolyticus RIMD 2210633 SEED model (ModelSEED/ProjectNotebooks), a genome-scale metabolic model of Vibrio parahaemolyticus RIMD 2210633. It holds 8 reactions and 5 genes.

1. GTP 7,8-8,9-dihydrolase (rxn00302), EC 3.5.4.16
   H2O + GTP -> Formamidopyrimidine nucleoside triphosphate  (cytosol)
   Genes: peg.4249

2. Formamidopyrimidine nucleoside triphosphate 7,8-8,9-dihydrolase (rxn03419), EC 3.5.4.16
   H2O + Formamidopyrimidine nucleoside triphosphate <-> Formate + H+ + 2,5-Diaminopyrimidine nucleoside triphosphate  (cytosol)
   Genes: peg.4249

3. GTP 7,8-8,9-dihydrolase (rxn03421), EC 3.5.4.16
   2,5-Diaminopyrimidine nucleoside triphosphate <-> 2,5-Diamino-6-(5'-triphosphoryl-3',4'-trihydroxy-2'-oxopentyl)- amino-4-oxopyrimidine  (cytosol)
   Genes: peg.4249

4. 2-Amino-4-hydroxy-6-(erythro-1,2,3-trihydroxypropyl) (rxn03174), EC 3.5.4.16
   2,5-Diamino-6-(5'-triphosphoryl-3',4'-trihydroxy-2'-oxopentyl)- amino-4-oxopyrimidine -> H2O + 7,8-Dihydroneopterin 3'-triphosphate  (cytosol)
   Genes: peg.4249

5. NADH:6,7-dihydropteridine oxidoreductase (rxn01313), EC 1.5.1.34
   NADH + H+ + Dihydrobiopterin <-> NAD + Tetrahydrobiopterin  (cytosol)
   Genes: (peg.4188) or (peg.4671)

6. NADPH:6,7-dihydropteridine oxidoreductase (rxn01314), EC 1.5.1.34
   NADPH + H+ + Dihydrobiopterin <-> NADP + Tetrahydrobiopterin  (cytosol)
   Genes: (peg.4188) or (peg.4671)

7. L-phenylalanine,tetrahydrobiopterin:oxygen (rxn04989), EC 1.14.16.1
   O2 + L-Phenylalanine + Tetrahydrobiopterin -> L-Tyrosine + 4a-Hydroxytetrahydrobiopterin  (cytosol)
   Genes: peg.3656

8. 4a-hydroxytetrahydrobiopterin hydro-lyase (rxn03236), EC 4.2.1.96
   4a-Hydroxytetrahydrobiopterin <-> H2O + Dihydrobiopterin  (cytosol)
   Genes: peg.3657